Cardiolipin Biosynthesis CL(8:0/15:0/a-21:0/i-22:0) (SMP0231849)

Organism: Homo sapiens
Category: Metabolite Pathway / Metabolic

Reactions among these elements
1. Dihydroxyacetone phosphate + NADH => Glycerol 3-phosphate + NAD; catalyst: Glycerol-3-phosphate dehydrogenase [NAD(+)], cytoplasmic (GPD1)
2. Octanoyl-CoA + Glycerol 3-phosphate => Coenzyme A + LysoPA(8:0/0:0); catalyst: Glycerol-3-phosphate acyltransferase (GPAM)
3. LysoPA(8:0/0:0) + Pentadecanoyl-CoA => Coenzyme A + PA(8:0/15:0); catalyst: 1-Acyl-sn-glycerol-3-phosphate acyltransferase epsilon

Proteins
Glycerol-3-phosphate dehydrogenase [NAD(+)], cytoplasmic (GPD1, P21695); 1-Acyl-sn-glycerol-3-phosphate acyltransferase epsilon (AGPAT5, Q9NUQ2); Phosphatidate cytidylyltransferase 2 (CDS2, O95674); CDP-diacylglycerol--glycerol-3-phosphate 3-phosphatidyltransferase, mitochondrial (PGS1, Q32NB8); Phosphatidylglycerophosphatase and protein-tyrosine phosphatase 1 (PTPMT1, Q8WUK0); Cardiolipin synthase (CRLS1, Q9UJA2); Glycerol-3-phosphate acyltransferase

Genes in the diagram
GPAM

Metabolites
CDP-DG(a-21:0/i-22:0); Coenzyme A; Cytidine monophosphate; Cytidine triphosphate; Dihydroxyacetone phosphate; Glycerol 3-phosphate; Hydrogen Ion; LysoPA(8:0/0:0); NAD; NADH; Octanoyl-CoA; PA(8:0/15:0); Pentadecanoyl-CoA; PG(16:0/16:0); Phosphate; Pyrophosphate; Water

Description
Cardiolipin (CL) is an important component of the inner mitochondrial membrane where it constitutes about 20% of the total lipid composition. It is essential for the optimal function of numerous enzymes that are involved in mitochondrial energy metabolism (Wikipedia). Cardiolipin biosynthesis occurs mainly in the mitochondria, but there also exists an alternative synthesis route for CDP-diacylglycerol that takes place in the endoplasmic reticulum. This second route may supplement this pathway. All membrane-localized enzymes are coloured dark green in the image. First, dihydroxyacetone phosphate (or glycerone phosphate) from glycolysis is used by the cytosolic enzyme glycerol-3-phosphate dehydrogenase [NAD(+)] to synthesize sn-glycerol 3-phosphate. Second, the mitochondrial outer membrane enzyme glycerol-3-phosphate acyltransferase esterifies an acyl-group to the sn-1 position of sn-glycerol 3-phosphate to form 1-acyl-sn-glycerol 3-phosphate (lysophosphatidic acid or LPA). Third, the enzyme 1-acyl-sn-glycerol-3-phosphate acyltransferase converts LPA into phosphatidic acid (PA or 1,2-diacyl-sn-glycerol 3-phosphate) by esterifying an acyl-group to the sn-2 position of the glycerol backbone. PA is then transferred to the inner mitochondrial membrane to continue cardiolipin synthesis. Fourth, magnesium-dependent phosphatidate cytidylyltransferase catalyzes the conversion of PA into CDP-diacylglycerol. Fifth, CDP-diacylglycerol--glycerol-3-phosphate 3-phosphatidyltransferase synthesizes phosphatidylglycerophosphate (PGP). Sixth, phosphatidylglycerophosphatase and protein-tyrosine phosphatase dephosphorylates PGP to form phosphatidylglycerol (PG). Last, cardiolipin synthase catalyzes the synthesis of cardiolipin by transferring a phosphatidyl group from a second CDP-diacylglycerol to PG. It requires a divalent metal cation cofactor.

References
PMID 16678169, PMID 21173190, PMID 22409430, PMID 16460752, PMID 24549054, PMID 7772607, PMID 14702039, PMID 17974005